One subsystem of EMBL GEMs Geodermatophilus obscurus DSM 43161, a genome-scale metabolic model of Geodermatophilus obscurus DSM 43161: 5 reactions and 4 genes.
The model file names no subsystems; reactions are grouped by the subsystem or pathway that their identifiers have in BiGG, VMH, KEGG or MetaCyc, so a group may be only a fragment of its pathway.

1. Allantoinase, EC 3.5.2.5
   Allantoin + H2O -> Allantoate + H+  (cytosol)
   Genes: WP_075012690.1

2. Carbamate kinase, EC 2.7.2.2
   ATP + CO2 + Ammonium <-> ADP + Carbamoyl phosphate + 2 H+  (cytosol)
   Genes: WP_083427603.1

3. GLYCL 2, EC 2.1.2.10
   CO2 + 5,10-Methylenetetrahydrofolate + NADH + Ammonium -> Glycine + NAD+ + 5,6,7,8-Tetrahydrofolate  (cytosol)
   Genes: WP_075012023.1

4. Nitrite Reductase (Menaquinole-8, periplasm)
   3 Menaquinol 8 [cytosol] + 2 H+ [periplasm] + Nitrite [periplasm] -> 3 Menaquinone 8 [cytosol] + 2 H2O [periplasm] + Ammonium [periplasm]

5. Ureidoglycolate hydrolase, EC 3.5.3.19
   2 H+ + H2O + (-)-Ureidoglycolate -> CO2 + Glyoxylate + 2 Ammonium  (cytosol)
   Genes: WP_075015525.1

Genes: WP_075012690.1, WP_083427603.1, WP_075012023.1, WP_075015525.1

Subsystem: Nitrogen metabolism